# De Novo Triacylglycerol Biosynthesis TG(8:0/i-13:0/i-13:0) (SMP0102989, PW104029)

Organism: Mus musculus
Category: Metabolic
Propagated by homology from PW038467

## Summary
A triglyceride (TG, triacylglycerol, TAG, or triacylglyceride) is an ester derived from glycerol and three fatty acids. Triglycerides are the main constituents of body fat in humans and other animals, as well as vegetable fat. They are also present in the blood to enable the bidirectional transference of adipose fat and blood glucose from the liver, and are a major component of human skin oils (Wikipedia). De novo biosynthesis of triglycerides is also known as the phosphatidic acid pathway, and it is mainly associated with the liver and adipose tissue. All membrane-localized enzymes are coloured dark green in the image. First, dihydroxyacetone phosphate (or glycerone phosphate) from glycolysis is used by the cytosolic enzyme glycerol-3-phosphate dehydrogenase [NAD(+)] to synthesize sn-glycerol 3-phosphate. Second, the mitochondrial outer membrane enzyme glycerol-3-phosphate acyltransferase esterifies an acyl-group to the sn-1 position of sn-glycerol 3-phosphate to form 1-acyl-sn-glycerol 3-phosphate (lysophosphatidic acid or LPA). The next three steps are localized to the endoplasmic reticulum membrane. The enzyme 1-acyl-sn-glycerol-3-phosphate acyltransferase converts LPA into phosphatidic acid (1,2-diacyl-sn-glycerol 3-phosphate) by esterifying an acyl-group to the sn-2 position of the glycerol backbone. Next, magnesium-dependent phosphatidate phosphatase catalyzes the conversion of phosphatidic acid into diacylglycerol. Last, the enzyme diacylglycerol O-acyltransferase synthesizes triacylglycerol from diacylglycerol and a fatty acyl-CoA.

## Proteins
Diacylglycerol O-acyltransferase 1 (Dgat1, Q9Z2A7); Glycerol-3-phosphate acyltransferase 1, mitochondrial (Gpam, Q61586); Phosphatidate phosphatase LPIN1 (Lpin1, Q91ZP3); 1-acyl-sn-glycerol-3-phosphate acyltransferase beta (Agpat2, Q8K3K7); Glycerol-3-phosphate dehydrogenase [NAD(+)], cytoplasmic (Gpd1, P13707)

## Metabolites
Coenzyme A; DG(8:0/i-13:0/0:0); Dihydroxyacetone phosphate; Glycerol 3-phosphate; Hydrogen Ion; Isotridecanoyl-CoA; LPA(8:0/0:0); NAD; NADH; Octanoyl-CoA; PA(8:0/i-13:0); Phosphate; TG(8:0/i-13:0/i-13:0); Water

## Steps
1. NADH + Dihydroxyacetone phosphate + Hydrogen Ion => NAD + Glycerol 3-phosphate; catalysed by Glycerol-3-phosphate dehydrogenase [NAD(+)], cytoplasmic (Gpd1)
2. Octanoyl-CoA + Glycerol 3-phosphate => Coenzyme A + LPA(8:0/0:0); catalysed by Glycerol-3-phosphate acyltransferase 1, mitochondrial (Gpam)
3. Transport: LPA(8:0/0:0) [Mitochondrial Outer Membrane] => LPA(8:0/0:0) [Endoplasmic Reticulum Membrane]
4. LPA(8:0/0:0) + Isotridecanoyl-CoA => Coenzyme A + PA(8:0/i-13:0); catalysed by 1-acyl-sn-glycerol-3-phosphate acyltransferase beta (Agpat2)
5. Water + PA(8:0/i-13:0) => DG(8:0/i-13:0/0:0) + Phosphate; catalysed by Phosphatidate phosphatase LPIN1 (Lpin1)
6. DG(8:0/i-13:0/0:0) + Isotridecanoyl-CoA => Coenzyme A + TG(8:0/i-13:0/i-13:0); catalysed by Diacylglycerol O-acyltransferase 1 (Dgat1)

## Linked pathways
Glycolysis via Dihydroxyacetone phosphate

## References
PMID 8944226